AGORA2 Streptococcus pneumoniae GA16242: genome-scale metabolic model of Streptococcus pneumoniae GA16242 (version 2.01)
AGORA2 reconstructs the metabolism of human-associated microbes: drafts from KBase/ModelSEED refined with the DEMETER pipeline (Heinken et al. 2023, PMID 36658342).

The model has 1096 reactions, 944 metabolites and 619 genes. Metabolites by compartment: cytosol 802, extracellular space 142.

Subsystems (reactions, genes):
- Exchange/demand reaction: 156, 107
- Transport, extracellular: 141, 118
- Glycerophospholipid metabolism: 123, 15
- Fatty acid synthesis: 92, 3
- Nucleotide interconversion: 53, 24
- Cell wall biosynthesis: 52, 21
- Glycolysis/gluconeogenesis: 30, 29
- Folate metabolism: 23, 16
- Valine, leucine, and isoleucine metabolism: 22, 12
- Pyrimidine synthesis: 22, 15
- Methionine and cysteine metabolism: 19, 21
- Starch and sucrose metabolism: 19, 7
- Ubiquinone and other terpenoid-quinone biosynthesis: 18, 1
- Peptide metabolism: 18, 2
- Pentose phosphate pathway: 18, 18
- Pyruvate metabolism: 15, 17
- Arginine and proline metabolism: 14, 10
- Aminosugar metabolism: 12, 15
- Vitamin B12 metabolism: 11, 1
- Purine synthesis: 11, 9
- Vitamin B2 metabolism: 11, 9
- Glycine, serine, alanine, and threonine metabolism: 11, 8
- Phenylalanine metabolism: 11, 12
- NAD metabolism: 11, 9
- Galactose metabolism: 10, 12
- CoA synthesis: 9, 8
- Terpenoid backbone biosynthesis: 9, 1
- Thiamine metabolism: 9, 12
- Lysine metabolism: 8, 7
- Tryptophan metabolism: 8, 10
- Plant polysaccharide degradation: 8, 2
- Purine catabolism: 7, 6
- Alanine and aspartate metabolism: 7, 8
- Heme synthesis: 7, 2
- Pyrimidine catabolism: 7, 7
- Fructose and mannose metabolism: 7, 8
- Pentose and glucuronate interconversions: 6, 4
- Glutamate metabolism: 6, 5
- Glutathione metabolism: 5, 3
- Drug metabolism: 5, 3
- Squalene and cholesterol synthesis: 5, 5
- Butanoate metabolism: 4, 6
- Nucleotide salvage pathway: 4, 4
- Reactions with no subsystem: 4, 4
- Urea cycle: 4, 2
- Vitamin B6 metabolism: 3, 3
- Tetrahydrobiopterin metabolism: 3, 2
- Cholesterol metabolism: 3, 2
- Hyaluronan metabolism: 3, 0
- Inositol phosphate metabolism: 3, 1
- Propanoate metabolism: 3, 4
- Tyrosine metabolism: 3, 4
- Fatty acid oxidation: 2, 3
- Citric acid cycle: 2, 0
- Nucleotide sugar metabolism: 2, 2
- Lipopolysaccharide biosynthesis: 2, 2
- tRNA Charging: 2, 1
- ROS detoxification: 2, 2
- Benzoate degradation: 1, 1
- Ascorbate and aldarate metabolism: 1, 1
- Biotin metabolism: 1, 3
- Miscellaneous: 1, 1
- Biosynthesis of siderophore group nonribosomal peptides: 1, 1
- Glyoxylate and dicarboxylate metabolism: 1, 1
- Oxidative phosphorylation: 1, 1
- Others: 1, 2
- Sulfur metabolism: 1, 2
- Methane metabolism: 1, 0
- Unassigned: 1, 2